Vitamin B12 metabolism in Streptococcus macedonicus 679
Subsystem of AGORA2 Streptococcus macedonicus 679, a genome-scale metabolic model of Streptococcus macedonicus 679, version 2.01. It holds 6 reactions.

reaction | equation | compartment | EC | gene rule | PMID
Cobinamide adenyltransferase | ATP + Cobinamide + H+ <=> Adenosyl cobinamide + triphosphate(5-) | cytosol | 2.5.1.17 | - | -
Adenosyl cobinamide kinase | Adenosyl cobinamide + ATP => Adenosyl cobinamide phosphate + ADP + H+ | cytosol | 2.7.1.156 | - | -
Adenosyl cobinamide phosphate guanyltransferase | Adenosyl cobinamide phosphate + GTP + H+ => Adenosine-GDP-cobinamide + Diphosphate | cytosol | 2.7.1.156 | - | -
Adenosylcobalamin 5-phosphate synthase | Adenosine-GDP-cobinamide + N1-(alpha-D-ribosyl)-5,6-dimethylbenzimidazole => Adenosylcobalamin + GMP + H+ | cytosol | 3.1.3.73 | - | -
Oxygen Independent coproporphyrinogen-III oxidase | 2 S-Adenosyl-L-methionine + Coproporphyrinogen III => 2 CO2 + 2 5-Deoxyadenosine + 2 L-methionine + Protoporphyrinogen IX | cytosol | 1.3.99.22 | - | -
alpha-ribazole 5-phosphate phosphatase | N1-(5-Phospho-alpha-D-ribosyl)-5,6-dimethylbenzimidazole + H2O => phosphate + N1-(alpha-D-ribosyl)-5,6-dimethylbenzimidazole | cytosol | 3.1.3.- | - | -